Pathway: Fatty acid metabolism - Leptotrichia wadei
KEGG pathway lwd01212
Organism: Leptotrichia wadei (Prokaryotes > Bacteria > Fusobacteriota > Leptotrichia)
Genes are placed on KEGG's reference pathway by orthology. The organism may not use every step.
Only part of this genome's gene assignments is listed here.
Class: Pathway map

## Fatty acid biosynthesis, elongation (module M00083, complete in this genome)
1) Acetyl-[acyl-carrier protein] + Malonyl-[acyl-carrier protein] => Acetoacetyl-[acp]. Acetyl-[acyl-carrier protein] + Malonyl-[acyl-carrier protein] <=> Acetoacetyl-[acp] + CO2 + Acyl-carrier protein (R04355, EC 2.3.1.179). Catalysed by 3-oxoacyl-[acyl-carrier-protein] synthase II: fabF (JCM16777_1117).
2) Acetoacetyl-[acp] => (3R)-3-Hydroxybutanoyl-[acyl-carrier protein]. (3R)-3-Hydroxybutanoyl-[acyl-carrier protein] + NADP+ <=> Acetoacetyl-[acp] + NADPH + H+ (R04533, EC 1.1.1.100). Catalysed by 3-oxoacyl-[acyl-carrier protein] reductase: JCM16777_0553, JCM16777_1757.
3) (3R)-3-Hydroxybutanoyl-[acyl-carrier protein] => But-2-enoyl-[acyl-carrier protein]. (3R)-3-Hydroxybutanoyl-[acyl-carrier protein] <=> But-2-enoyl-[acyl-carrier protein] + H2O (R04428, EC 4.2.1.59). Catalysed by 3-hydroxyacyl-[acyl-carrier-protein] dehydratase: fabZ (JCM16777_1366).
4) But-2-enoyl-[acyl-carrier protein] => Butyryl-[acp]. Butyryl-[acp] + NAD+ <=> But-2-enoyl-[acyl-carrier protein] + NADH + H+ (R04429, EC 1.3.1.9). Catalysed by enoyl-[acyl-carrier protein] reductase / trans-2-enoyl-CoA reductase (NAD+): fabV (JCM16777_1291); enoyl-[acyl-carrier protein] reductase II: JCM16777_0046.
5) Butyryl-[acp] + Malonyl-[acyl-carrier protein] => 3-Oxohexanoyl-[acp]. Butyryl-[acp] + Malonyl-[acyl-carrier protein] <=> 3-Oxohexanoyl-[acp] + CO2 + Acyl-carrier protein (R04952, EC 2.3.1.179). Catalysed by 3-oxoacyl-[acyl-carrier-protein] synthase II: fabF.
6) 3-Oxohexanoyl-[acp] => (3R)-3-Hydroxyhexanoyl-[acyl-carrier protein]. (3R)-3-Hydroxyhexanoyl-[acyl-carrier protein] + NADP+ <=> 3-Oxohexanoyl-[acp] + NADPH + H+ (R04953, EC 1.1.1.100). Catalysed by 3-oxoacyl-[acyl-carrier protein] reductase: JCM16777_0553, JCM16777_1757.
7) (3R)-3-Hydroxyhexanoyl-[acyl-carrier protein] => trans-Hex-2-enoyl-[acp]. (3R)-3-Hydroxyhexanoyl-[acyl-carrier protein] <=> trans-Hex-2-enoyl-[acp] + H2O (R04954, EC 4.2.1.59). Catalysed by 3-hydroxyacyl-[acyl-carrier-protein] dehydratase: fabZ.
8) trans-Hex-2-enoyl-[acp] => Hexanoyl-[acp]. Hexanoyl-[acp] + NAD+ <=> trans-Hex-2-enoyl-[acp] + NADH + H+ (R04955, EC 1.3.1.9). Catalysed by enoyl-[acyl-carrier protein] reductase / trans-2-enoyl-CoA reductase (NAD+): fabV; enoyl-[acyl-carrier protein] reductase II: JCM16777_0046.
9) Hexanoyl-[acp] + Malonyl-[acyl-carrier protein] => 3-Oxooctanoyl-[acp]. Hexanoyl-[acp] + Malonyl-[acyl-carrier protein] <=> 3-Oxooctanoyl-[acp] + CO2 + Acyl-carrier protein (R04957, EC 2.3.1.179). Catalysed by 3-oxoacyl-[acyl-carrier-protein] synthase II: fabF.
10) 3-Oxooctanoyl-[acp] => (3R)-3-Hydroxyoctanoyl-[acyl-carrier protein]. (3R)-3-Hydroxyoctanoyl-[acyl-carrier protein] + NADP+ <=> 3-Oxooctanoyl-[acp] + NADPH + H+ (R04536, EC 1.1.1.100). Catalysed by 3-oxoacyl-[acyl-carrier protein] reductase: JCM16777_0553, JCM16777_1757.
11) (3R)-3-Hydroxyoctanoyl-[acyl-carrier protein] => trans-Oct-2-enoyl-[acp]. (3R)-3-Hydroxyoctanoyl-[acyl-carrier protein] <=> trans-Oct-2-enoyl-[acp] + H2O (R04537, EC 4.2.1.59). Catalysed by 3-hydroxyacyl-[acyl-carrier-protein] dehydratase: fabZ.
12) trans-Oct-2-enoyl-[acp] => Octanoyl-[acp]. Octanoyl-[acp] + NAD+ <=> trans-Oct-2-enoyl-[acp] + NADH + H+ (R04958, EC 1.3.1.9). Catalysed by enoyl-[acyl-carrier protein] reductase / trans-2-enoyl-CoA reductase (NAD+): fabV; enoyl-[acyl-carrier protein] reductase II: JCM16777_0046.
13) Octanoyl-[acp] + Malonyl-[acyl-carrier protein] => 3-Oxodecanoyl-[acp]. Octanoyl-[acp] + Malonyl-[acyl-carrier protein] <=> 3-Oxodecanoyl-[acp] + CO2 + Acyl-carrier protein (R04960, EC 2.3.1.179). Catalysed by 3-oxoacyl-[acyl-carrier-protein] synthase II: fabF.
14) 3-Oxodecanoyl-[acp] => (3R)-3-Hydroxydecanoyl-[acyl-carrier protein]. (3R)-3-Hydroxydecanoyl-[acyl-carrier protein] + NADP+ <=> 3-Oxodecanoyl-[acp] + NADPH (R04534, EC 1.1.1.100). Catalysed by 3-oxoacyl-[acyl-carrier protein] reductase: JCM16777_0553, JCM16777_1757.
15) (3R)-3-Hydroxydecanoyl-[acyl-carrier protein] => trans-Dec-2-enoyl-[acp]. (3R)-3-Hydroxydecanoyl-[acyl-carrier protein] <=> trans-Dec-2-enoyl-[acp] + H2O (R04535, EC 4.2.1.59). Catalysed by 3-hydroxyacyl-[acyl-carrier-protein] dehydratase: fabZ.
16) trans-Dec-2-enoyl-[acp] => Decanoyl-[acp]. Decanoyl-[acp] + NAD+ <=> trans-Dec-2-enoyl-[acp] + NADH + H+ (R04961, EC 1.3.1.9). Catalysed by enoyl-[acyl-carrier protein] reductase / trans-2-enoyl-CoA reductase (NAD+): fabV; enoyl-[acyl-carrier protein] reductase II: JCM16777_0046.
17) Decanoyl-[acp] + Malonyl-[acyl-carrier protein] => 3-Oxododecanoyl-[acp]. Decanoyl-[acp] + Malonyl-[acyl-carrier protein] <=> 3-Oxododecanoyl-[acp] + CO2 + Acyl-carrier protein (R04963, EC 2.3.1.179). Catalysed by 3-oxoacyl-[acyl-carrier-protein] synthase II: fabF.
18) 3-Oxododecanoyl-[acp] => (3R)-3-Hydroxydodecanoyl-[acyl-carrier protein]. (3R)-3-Hydroxydodecanoyl-[acyl-carrier protein] + NADP+ <=> 3-Oxododecanoyl-[acp] + NADPH + H+ (R04964, EC 1.1.1.100). Catalysed by 3-oxoacyl-[acyl-carrier protein] reductase: JCM16777_0553, JCM16777_1757.
19) (3R)-3-Hydroxydodecanoyl-[acyl-carrier protein] => trans-Dodec-2-enoyl-[acp]. (3R)-3-Hydroxydodecanoyl-[acyl-carrier protein] <=> trans-Dodec-2-enoyl-[acp] + H2O (R04965, EC 4.2.1.59). Catalysed by 3-hydroxyacyl-[acyl-carrier-protein] dehydratase: fabZ.
20) trans-Dodec-2-enoyl-[acp] => Dodecanoyl-[acyl-carrier protein]. Dodecanoyl-[acyl-carrier protein] + NAD+ <=> trans-Dodec-2-enoyl-[acp] + NADH + H+ (R04724, EC 1.3.1.9). Catalysed by enoyl-[acyl-carrier protein] reductase / trans-2-enoyl-CoA reductase (NAD+): fabV; enoyl-[acyl-carrier protein] reductase II: JCM16777_0046.
21) Dodecanoyl-[acyl-carrier protein] + Malonyl-[acyl-carrier protein] => 3-Oxotetradecanoyl-[acp]. Dodecanoyl-[acyl-carrier protein] + Malonyl-[acyl-carrier protein] <=> 3-Oxotetradecanoyl-[acp] + CO2 + Acyl-carrier protein (R04726, EC 2.3.1.179). Catalysed by 3-oxoacyl-[acyl-carrier-protein] synthase II: fabF.
22) 3-Oxotetradecanoyl-[acp] => (3R)-3-Hydroxytetradecanoyl-[acyl-carrier protein]. (3R)-3-Hydroxytetradecanoyl-[acyl-carrier protein] + NADP+ <=> 3-Oxotetradecanoyl-[acp] + NADPH + H+ (R04566, EC 1.1.1.100). Catalysed by 3-oxoacyl-[acyl-carrier protein] reductase: JCM16777_0553, JCM16777_1757.
23) (3R)-3-Hydroxytetradecanoyl-[acyl-carrier protein] => trans-Tetradec-2-enoyl-[acp]. (3R)-3-Hydroxytetradecanoyl-[acyl-carrier protein] <=> trans-Tetradec-2-enoyl-[acp] + H2O (R04568, EC 4.2.1.59). Catalysed by 3-hydroxyacyl-[acyl-carrier-protein] dehydratase: fabZ.
24) trans-Tetradec-2-enoyl-[acp] => Tetradecanoyl-[acp]. Tetradecanoyl-[acp] + NAD+ <=> trans-Tetradec-2-enoyl-[acp] + NADH + H+ (R04966, EC 1.3.1.9). Catalysed by enoyl-[acyl-carrier protein] reductase / trans-2-enoyl-CoA reductase (NAD+): fabV; enoyl-[acyl-carrier protein] reductase II: JCM16777_0046.
25) Tetradecanoyl-[acp] + Malonyl-[acyl-carrier protein] => 3-Oxohexadecanoyl-[acp]. Tetradecanoyl-[acp] + Malonyl-[acyl-carrier protein] <=> 3-Oxohexadecanoyl-[acp] + CO2 + Acyl-carrier protein (R04968, EC 2.3.1.179). Catalysed by 3-oxoacyl-[acyl-carrier-protein] synthase II: fabF.
26) 3-Oxohexadecanoyl-[acp] => (3R)-3-Hydroxypalmitoyl-[acyl-carrier protein]. (3R)-3-Hydroxypalmitoyl-[acyl-carrier protein] + NADP+ <=> 3-Oxohexadecanoyl-[acp] + NADPH + H+ (R04543, EC 1.1.1.100). Catalysed by 3-oxoacyl-[acyl-carrier protein] reductase: JCM16777_0553, JCM16777_1757.
27) (3R)-3-Hydroxypalmitoyl-[acyl-carrier protein] => trans-Hexadec-2-enoyl-[acp]. (3R)-3-Hydroxypalmitoyl-[acyl-carrier protein] <=> trans-Hexadec-2-enoyl-[acp] + H2O (R04544, EC 4.2.1.59). Catalysed by 3-hydroxyacyl-[acyl-carrier-protein] dehydratase: fabZ.
28) trans-Hexadec-2-enoyl-[acp] => Hexadecanoyl-[acp]. Hexadecanoyl-[acp] + NAD+ <=> trans-Hexadec-2-enoyl-[acp] + NADH + H+ (R04969, EC 1.3.1.9). Catalysed by enoyl-[acyl-carrier protein] reductase / trans-2-enoyl-CoA reductase (NAD+): fabV; enoyl-[acyl-carrier protein] reductase II: JCM16777_0046.

## Fatty acid biosynthesis, initiation (module M00082, complete in this genome)
1) Acetyl-CoA => Malonyl-CoA. ATP + Acetyl-CoA + HCO3- <=> ADP + Orthophosphate + Malonyl-CoA (R00742, EC 6.4.1.2). Catalysed by acetyl-CoA carboxylase, biotin carboxylase subunit: JCM16777_1531; acetyl-CoA carboxylase carboxyl transferase subunit alpha: accA (JCM16777_1664); acetyl-CoA carboxylase carboxyl transferase subunit beta: accD (JCM16777_1665); acetyl-CoA carboxylase biotin carboxyl carrier protein: JCM16777_0205, JCM16777_1530.
2) Malonyl-CoA => Malonyl-[acyl-carrier protein]. Malonyl-CoA + Acyl-carrier protein <=> CoA + Malonyl-[acyl-carrier protein] (R01626, EC 2.3.1.39). Catalysed by [acyl-carrier-protein] S-malonyltransferase: JCM16777_0608.
3) From the substrate of step 1: Acetyl-CoA => Acetyl-[acyl-carrier protein]. Reaction R01624.
4) Acetyl-[acyl-carrier protein] + Malonyl-[acyl-carrier protein] => Acetoacetyl-[acp]. Reaction R04355 (fabF), as in step 1 of module M00083.
* Alternative to steps 3-4: Acetyl-CoA + Malonyl-[acyl-carrier protein] => Acetoacetyl-[acp]. Acetyl-CoA + Malonyl-[acyl-carrier protein] <=> Acetoacetyl-[acp] + CoA + CO2 (R10707, EC 2.3.1.180). Catalysed by 3-oxoacyl-[acyl-carrier-protein] synthase III: JCM16777_0606.

## Further reactions
* Hexadecanoic acid => Palmitoyl-CoA. ATP + Hexadecanoic acid + CoA <=> AMP + Palmitoyl-CoA + Diphosphate (R01280, EC 6.2.1.3). Catalysed by long-chain-fatty-acid---CoA ligase: JCM16777_0302.
* Hexadecanoyl-[acp] => 3-Oxostearoyl-[acp]. Hexadecanoyl-[acp] + Malonyl-[acyl-carrier protein] <=> 3-Oxostearoyl-[acp] + Acyl-carrier protein + CO2 (R07762, EC 2.3.1.179). Catalysed by 3-oxoacyl-[acyl-carrier-protein] synthase II: fabF.
* 3-Oxostearoyl-[acp] => (3R)-3-Hydroxyoctadecanoyl-[acyl-carrier protein]. 3-Oxostearoyl-[acp] + NADPH + H+ <=> (3R)-3-Hydroxyoctadecanoyl-[acyl-carrier protein] + NADP+ (R07763, EC 1.1.1.100). Catalysed by 3-oxoacyl-[acyl-carrier protein] reductase: JCM16777_0553, JCM16777_1757.
* (3R)-3-Hydroxyoctadecanoyl-[acyl-carrier protein] => (2E)-Octadecenoyl-[acp]. (3R)-3-Hydroxyoctadecanoyl-[acyl-carrier protein] <=> (2E)-Octadecenoyl-[acp] + H2O (R07764, EC 2.3.1.-, 4.2.1.-). Catalysed by 3-hydroxyacyl-[acyl-carrier-protein] dehydratase: fabZ.
* (2E)-Octadecenoyl-[acp] => Octadecanoyl-[acyl-carrier protein]. (2E)-Octadecenoyl-[acp] + NADH + H+ <=> Octadecanoyl-[acyl-carrier protein] + NAD+ (R07765, EC 1.3.1.9). Catalysed by enoyl-[acyl-carrier protein] reductase II: JCM16777_0046.

## Modules complete in this genome
* beta-Oxidation, acyl-CoA synthesis (M00086)
* Fatty acid biosynthesis, initiation (M00082)
* Fatty acid biosynthesis, elongation (M00083)

## Related pathways
* Citrate cycle (TCA cycle)
